Nucleotide metabolism - Enterobacter asburiae L1
KEGG pathway eau01232
Organism: Enterobacter asburiae L1 (Prokaryotes > Bacteria > Enterobacteria > Enterobacter)
Derived from the reference map by orthology, which does not show that the pathway is active here.
Class: Pathway map

[Deoxyribonucleotide biosynthesis, ADP/GDP/CDP/UDP => dATP/dGTP/dCTP/dUTP (module M00053, complete in this genome)]
1) ADP => dADP. dADP + Thioredoxin disulfide + H2O <=> Thioredoxin + ADP (R02017, EC 1.17.4.1). Catalysed by ribonucleoside-diphosphate reductase alpha chain: DI57_01895, DI57_03890; ribonucleoside-diphosphate reductase beta chain: DI57_01890, DI57_03885.
2) dADP <=> dATP. ATP + dADP <=> ADP + dATP (R01137, EC 2.7.4.6). Catalysed by nucleoside-diphosphate kinase: DI57_02760.
3) New starting compound: GDP => dGDP. dGDP + Thioredoxin disulfide + H2O <=> GDP + Thioredoxin (R02019, EC 1.17.4.1). Catalysed by ribonucleoside-diphosphate reductase alpha chain: DI57_01895, DI57_03890; ribonucleoside-diphosphate reductase beta chain: DI57_01890, DI57_03885.
4) dGDP <=> dGTP. ATP + dGDP <=> ADP + dGTP (R01857, EC 2.7.4.6). Catalysed by nucleoside-diphosphate kinase: DI57_02760.
5) New starting compound: CDP => dCDP. dCDP + Thioredoxin disulfide + H2O <=> Thioredoxin + CDP (R02024, EC 1.17.4.1). Catalysed by ribonucleoside-diphosphate reductase alpha chain: DI57_01895, DI57_03890; ribonucleoside-diphosphate reductase beta chain: DI57_01890, DI57_03885.
6) dCDP <=> dCTP. ATP + dCDP <=> ADP + dCTP (R02326, EC 2.7.4.6). Catalysed by nucleoside-diphosphate kinase: DI57_02760.
7) New starting compound: UDP <=> dUDP. dUDP + Thioredoxin disulfide + H2O <=> Thioredoxin + UDP (R02018, EC 1.17.4.1). Catalysed by ribonucleoside-diphosphate reductase alpha chain: DI57_01895, DI57_03890; ribonucleoside-diphosphate reductase beta chain: DI57_01890, DI57_03885.
8) dUDP <=> dUTP. ATP + dUDP <=> ADP + dUTP (R02331, EC 2.7.4.6). Catalysed by nucleoside-diphosphate kinase: DI57_02760.

[Pyrimidine deoxyribonucleotide biosynthesis, UDP => dTTP (module M00938, complete in this genome)]
1) UDP <=> dUDP. Reaction R02018 (DI57_01895, DI57_03890, DI57_01890, DI57_03885), as in step 7 of module M00053.
2) dUDP <=> dUTP. Reaction R02331 (DI57_02760), as in step 8 of module M00053.
3) dUTP => dUMP. dUTP + H2O <=> dUMP + Diphosphate (R02100, EC 3.6.1.23). Catalysed by dUTP diphosphatase: DI57_17975.
4) dUMP => dTMP. dUMP + 5,10-Methylenetetrahydrofolate <=> Dihydrofolate + dTMP (R02101, EC 2.1.1.45). Catalysed by thymidylate synthase: DI57_01200.
5) dTMP => dTDP. ATP + dTMP <=> ADP + dTDP (R02094, EC 2.7.4.9). Catalysed by dTMP kinase: DI57_10290.
6) dTDP <=> dTTP. ATP + dTDP <=> ADP + dTTP (R02093, EC 2.7.4.6). Catalysed by nucleoside-diphosphate kinase: DI57_02760.

[Guanine ribonucleotide biosynthesis, IMP => GDP,GTP (module M00050, complete in this genome)]
1) IMP => Xanthosine 5'-phosphate. IMP + NAD+ + H2O <=> Xanthosine 5'-phosphate + NADH + H+ (R01130, EC 1.1.1.205). Catalysed by IMP dehydrogenase: DI57_02830.
2) Xanthosine 5'-phosphate => GMP. ATP + Xanthosine 5'-phosphate + Ammonia <=> AMP + Diphosphate + GMP (R01230, EC 6.3.5.2). Catalysed by GMP synthase (glutamine-hydrolysing): guaA (DI57_02835), DI57_04195. Alternatively: ATP + Xanthosine 5'-phosphate + L-Glutamine + H2O <=> AMP + Diphosphate + GMP + L-Glutamate (R01231, EC 6.3.5.2). Catalysed by GMP synthase (glutamine-hydrolysing): guaA, DI57_04195.
3) GMP <=> GDP. ATP + GMP <=> ADP + GDP (R00332, EC 2.7.4.8). Catalysed by guanylate kinase: gmk (DI57_18010).
4) GDP <=> GTP. ATP + GDP <=> ADP + GTP (R00330, EC 2.7.4.6). Catalysed by nucleoside-diphosphate kinase: DI57_02760.

[Pyrimidine ribonucleotide biosynthesis, UMP => UDP/UTP,CDP/CTP (module M00052, complete in this genome)]
1) UMP <=> UDP. ATP + UMP <=> ADP + UDP (R00158, EC 2.7.4.22). Catalysed by uridylate kinase: DI57_14560.
2) UDP <=> UTP. ATP + UDP <=> ADP + UTP (R00156, EC 2.7.4.6). Catalysed by nucleoside-diphosphate kinase: DI57_02760.
3) UTP => CTP. ATP + UTP + Ammonia <=> ADP + Orthophosphate + CTP (R00571, EC 6.3.4.2). Catalysed by CTP synthase: pyrG (DI57_01400). Alternatively: ATP + UTP + L-Glutamine + H2O <=> ADP + Orthophosphate + CTP + L-Glutamate (R00573, EC 6.3.4.2). Catalysed by CTP synthase: pyrG.
4) CTP <=> CDP. ATP + CDP <=> ADP + CTP (R00570, EC 2.7.4.6). Catalysed by nucleoside-diphosphate kinase: DI57_02760.

[Adenine ribonucleotide biosynthesis, IMP => ADP,ATP (module M00049, complete in this genome)]
1) IMP => N6-(1,2-Dicarboxyethyl)-AMP. GTP + IMP + L-Aspartate <=> GDP + Orthophosphate + N6-(1,2-Dicarboxyethyl)-AMP (R01135, EC 6.3.4.4). Catalysed by adenylosuccinate synthase: DI57_16430.
2) N6-(1,2-Dicarboxyethyl)-AMP => AMP. N6-(1,2-Dicarboxyethyl)-AMP <=> Fumarate + AMP (R01083, EC 4.3.2.2). Catalysed by adenylosuccinate lyase: DI57_10125.
3) AMP <=> ADP. ATP + AMP <=> 2 ADP (R00127, EC 2.7.4.3). Catalysed by adenylate kinase: adk (DI57_13440).
4) ADP <=> ATP. ATP + NDP <=> ADP + Nucleoside triphosphate (R00331, EC 2.7.4.6). Catalysed by nucleoside-diphosphate kinase: DI57_02760.

[Adenine ribonucleotide degradation, AMP => Urate (module M00958, partly present)]
1) AMP => IMP. Reaction R00181. No gene is listed for this step.
2) IMP => Inosine. IMP + H2O <=> Inosine + Orthophosphate (R01126, EC 3.1.3.5, 3.1.3.-). Catalysed by 5'-nucleotidase: DI57_12490; 5'/3'-nucleotidase: surE (DI57_01505); 5'-nucleotidase / UDP-sugar diphosphatase: ushA (DI57_13415); GMP/IMP 5'-nucleotidase: DI57_20135.
3) From the substrate of step 1: AMP => Adenosine. AMP + H2O <=> Adenosine + Orthophosphate (R00183, EC 3.1.3.5). Catalysed by 5'-nucleotidase: DI57_12490; 5'/3'-nucleotidase: surE; 5'-nucleotidase / UDP-sugar diphosphatase: ushA.
4) Adenosine => Inosine. Adenosine + H2O <=> Inosine + Ammonia (R01560, EC 3.5.4.4). Catalysed by adenosine deaminase: DI57_09240; purine-nucleoside/S-methyl-5'-thioadenosine phosphorylase / adenosine deaminase: DI57_02430.
5) Inosine <=> Hypoxanthine. Inosine + Orthophosphate <=> Hypoxanthine + alpha-D-Ribose 1-phosphate (R01863, EC 2.4.2.1). Catalysed by purine-nucleoside phosphorylase: deoD (DI57_15355); purine-nucleoside/S-methyl-5'-thioadenosine phosphorylase / adenosine deaminase: DI57_02430; purine/pyrimidine-nucleoside phosphorylase: DI57_13905.
6) Hypoxanthine => Xanthine. Reaction R01768 or R01769. No gene is listed for this step.
7) Xanthine => Urate. Reaction R02103 or R02107. No gene is listed for this step.

[Guanine ribonucleotide degradation, GMP => Urate (module M00959, partly present)]
1) GMP => Guanosine. GMP + H2O <=> Guanosine + Orthophosphate (R01227, EC 3.1.3.5, 3.1.3.-). Catalysed by 5'-nucleotidase: DI57_12490; 5'/3'-nucleotidase: surE; 5'-nucleotidase / UDP-sugar diphosphatase: ushA; GMP/IMP 5'-nucleotidase: DI57_20135.
2) Guanosine <=> Guanine. Guanosine + Orthophosphate <=> Guanine + alpha-D-Ribose 1-phosphate (R02147, EC 2.4.2.1). Catalysed by purine-nucleoside phosphorylase: deoD; purine-nucleoside/S-methyl-5'-thioadenosine phosphorylase / adenosine deaminase: DI57_02430; purine/pyrimidine-nucleoside phosphorylase: DI57_13905.
3) Guanine => Xanthine. Guanine + H2O <=> Xanthine + Ammonia (R01676, EC 3.5.4.3). Catalysed by guanine deaminase: DI57_10855.
4) Xanthine => Urate. Reaction R02103 or R02107. No gene is listed for this step.

[Further reactions]
  AMP => Adenine. AMP + H2O <=> Adenine + D-Ribose 5-phosphate (R00182, EC 3.2.2.4). Catalysed by AMP nucleosidase: DI57_04810; pyrimidine/purine-5'-nucleotide nucleosidase: DI57_01325.
  Adenine <=> AMP. AMP + Diphosphate <=> Adenine + 5-Phospho-alpha-D-ribose 1-diphosphate (R00190, EC 2.4.2.7). Catalysed by adenine phosphoribosyltransferase: DI57_13465.
  Hypoxanthine => IMP. IMP + Diphosphate <=> Hypoxanthine + 5-Phospho-alpha-D-ribose 1-diphosphate (R01132, EC 2.4.2.8). Catalysed by hypoxanthine phosphoribosyltransferase: DI57_14740.
  GMP => IMP. IMP + Ammonia + NADP+ <=> GMP + NADPH + H+ (R01134, EC 1.7.1.7). Catalysed by GMP reductase: DI57_14860.
  dGTP => Deoxyguanosine. dGTP + H2O <=> Deoxyguanosine + Triphosphate (R01856, EC 3.1.5.1). Catalysed by dGTPase: dgt (DI57_14605).
  dGMP => Deoxyguanosine. dGMP + H2O <=> Deoxyguanosine + Orthophosphate (R01968, EC 3.1.3.5, 3.1.3.89). Catalysed by 5'-nucleotidase: DI57_12490; 5'/3'-nucleotidase: surE; 5'-deoxynucleotidase: DI57_03715; 5'-nucleotidase / UDP-sugar diphosphatase: ushA.
  Deoxyguanosine <=> Guanine. Deoxyguanosine + Orthophosphate <=> Guanine + 2-Deoxy-D-ribose 1-phosphate (R01969, EC 2.4.2.1). Catalysed by purine-nucleoside phosphorylase: deoD.
  Guanine => GMP. GMP + Diphosphate <=> Guanine + 5-Phospho-alpha-D-ribose 1-diphosphate (R01229, EC 2.4.2.22, 2.4.2.8). Catalysed by hypoxanthine phosphoribosyltransferase: DI57_14740; xanthine phosphoribosyltransferase: DI57_14220.
  dGMP <=> dGDP. ATP + dGMP <=> ADP + dGDP (R02090, EC 2.7.4.8). Catalysed by guanylate kinase: gmk.
  CMP => Cytosine. CMP + H2O <=> Cytosine + D-Ribose 5-phosphate (R00510, EC 3.2.2.10). Catalysed by pyrimidine/purine-5'-nucleotide nucleosidase: DI57_01325.
  Cytosine => Uracil. Cytosine + H2O <=> Uracil + Ammonia (R00974, EC 3.5.4.1). Catalysed by cytosine/creatinine deaminase: DI57_20230.
  Uracil => UMP. UMP + Diphosphate <=> Uracil + 5-Phospho-alpha-D-ribose 1-diphosphate (R00966, EC 2.4.2.9). Catalysed by uracil phosphoribosyltransferase: upp (DI57_02965).
  UMP => Uridine. UMP + H2O <=> Uridine + Orthophosphate (R00963, EC 3.1.3.5, 3.1.3.-). Catalysed by 5'-nucleotidase: DI57_12490; 5'/3'-nucleotidase: surE; pyrimidine 5'-nucleotidase: DI57_15410; 5'-nucleotidase / UDP-sugar diphosphatase: ushA.
  Uridine => UMP. ATP + Uridine <=> ADP + UMP (R00964, EC 2.7.1.48). Catalysed by uridine kinase: DI57_04495.
  UMP => Uracil. UMP + H2O <=> Uracil + D-Ribose 5-phosphate (R12955, EC 3.2.2.10). Catalysed by pyrimidine/purine-5'-nucleotide nucleosidase: DI57_01325.
  Uridine => UMP. GTP + Uridine <=> GDP + UMP (R00968, EC 2.7.1.48). Catalysed by uridine kinase: DI57_04495.
  Uridine => Uracil. Uridine + H2O <=> Uracil + D-Ribose (R01080, EC 3.2.2.3, 3.2.2.8). Catalysed by pyrimidine-specific ribonucleoside hydrolase: rihA (DI57_12585).
  Uridine <=> Uracil. Uridine + Orthophosphate <=> Uracil + alpha-D-Ribose 1-phosphate (R01876, EC 2.4.2.2, 2.4.2.3). Catalysed by uridine phosphorylase: DI57_19490; purine/pyrimidine-nucleoside phosphorylase: DI57_13905.
  CMP => Cytidine. CMP + H2O <=> Cytidine + Orthophosphate (R00511, EC 3.1.3.5, 3.1.3.-). Catalysed by 5'-nucleotidase: DI57_12490; 5'/3'-nucleotidase: surE; pyrimidine 5'-nucleotidase: DI57_15410; 5'-nucleotidase / UDP-sugar diphosphatase: ushA.
  Cytidine => CMP. ATP + Cytidine <=> ADP + CMP (R00513, EC 2.7.1.48). Catalysed by uridine kinase: DI57_04495.
  CMP <=> CDP. ATP + CMP <=> ADP + CDP (R00512, EC 2.7.4.25). Catalysed by CMP/dCMP kinase: cmk (DI57_11240).
  Cytidine => CMP. GTP + Cytidine <=> GDP + CMP (R00517, EC 2.7.1.48). Catalysed by uridine kinase: DI57_04495.
  Cytidine => Uridine. Cytidine + H2O <=> Uridine + Ammonia (R01878, EC 3.5.4.5). Catalysed by cytidine deaminase: DI57_04180.
  Cytidine => Cytosine. Cytidine + H2O <=> Cytosine + D-Ribose (R02137, EC 3.2.2.8). Catalysed by pyrimidine-specific ribonucleoside hydrolase: rihA.
  Cytidine <=> Cytosine. Cytidine + Orthophosphate <=> Cytosine + alpha-D-Ribose 1-phosphate (R02296, EC 2.4.2.2). Catalysed by purine/pyrimidine-nucleoside phosphorylase: DI57_13905.
  dCTP => dCMP. dCTP + H2O <=> dCMP + Diphosphate (R01668, EC 3.6.1.65). Catalysed by (d)CTP diphosphatase: DI57_09935.
  dUMP => dUDP. ATP + dUMP <=> ADP + dUDP (R02098, EC 2.7.4.9). Catalysed by dTMP kinase: DI57_10290.
  dUMP => Deoxyuridine. dUMP + H2O <=> Deoxyuridine + Orthophosphate (R02102, EC 3.1.3.5, 3.1.3.89, 3.1.3.-). Catalysed by 5'-nucleotidase: DI57_12490; 5'/3'-nucleotidase: surE; 5'-deoxynucleotidase: DI57_03715; pyrimidine 5'-nucleotidase: DI57_15410; 5'-nucleotidase / UDP-sugar diphosphatase: ushA.
  Deoxyuridine => dUMP. ATP + Deoxyuridine <=> ADP + dUMP (R02099, EC 2.7.1.21). Catalysed by thymidine kinase: DI57_06340.
  dCMP => Deoxycytidine. dCMP + H2O <=> Deoxycytidine + Orthophosphate (R01664, EC 3.1.3.5, 3.1.3.89, 3.1.3.-). Catalysed by 5'-nucleotidase: DI57_12490; 5'/3'-nucleotidase: surE; 5'-deoxynucleotidase: DI57_03715; pyrimidine 5'-nucleotidase: DI57_15410; 5'-nucleotidase / UDP-sugar diphosphatase: ushA.
  dCMP <=> dCDP. ATP + dCMP <=> ADP + dCDP (R01665, EC 2.7.4.25). Catalysed by CMP/dCMP kinase: cmk.
  Deoxycytidine => Deoxyuridine. Deoxycytidine + H2O <=> Deoxyuridine + Ammonia (R02485, EC 3.5.4.5). Catalysed by cytidine deaminase: DI57_04180.
  dCTP => dUTP. dCTP + H2O <=> dUTP + Ammonia (R02325, EC 3.5.4.13). Catalysed by dCTP deaminase: DI57_04500.
  dTMP => Thymidine. dTMP + H2O <=> Thymidine + Orthophosphate (R01569, EC 3.1.3.5, 3.1.3.89, 3.1.3.-). Catalysed by 5'-nucleotidase: DI57_12490; 5'/3'-nucleotidase: surE; 5'-deoxynucleotidase: DI57_03715; pyrimidine 5'-nucleotidase: DI57_15410; 5'-nucleotidase / UDP-sugar diphosphatase: ushA.
  Thymidine => dTMP. ATP + Thymidine <=> ADP + dTMP (R01567, EC 2.7.1.21). Catalysed by thymidine kinase: DI57_06340.
  dTMP => Thymine. dTMP + H2O <=> Thymine + 2-Deoxy-D-ribose 1-phosphate (R12956, EC 3.2.2.10). Catalysed by pyrimidine/purine-5'-nucleotide nucleosidase: DI57_01325.
  Thymidine <=> Thymine. Thymidine + Orthophosphate <=> Thymine + 2-Deoxy-D-ribose 1-phosphate (R01570, EC 2.4.2.2, 2.4.2.4). Catalysed by thymidine phosphorylase: DI57_15365; purine/pyrimidine-nucleoside phosphorylase: DI57_13905.
  dTTP => dTMP. dTTP + H2O <=> dTMP + Diphosphate (R11323, EC 3.6.1.9, 3.6.1.-). Catalysed by nucleoside triphosphate diphosphatase: mazG (DI57_01395); nucleoside triphosphate pyrophosphatase: DI57_20750.
  Inosine <=> IMP. ATP + Inosine <=> ADP + IMP (R01131, EC 2.7.1.73). Catalysed by inosine kinase: DI57_13430.
  Adenosine <=> Adenine. Adenosine + Orthophosphate <=> Adenine + alpha-D-Ribose 1-phosphate (R01561, EC 2.4.2.1). Catalysed by purine-nucleoside phosphorylase: deoD; purine-nucleoside/S-methyl-5'-thioadenosine phosphorylase / adenosine deaminase: DI57_02430; purine/pyrimidine-nucleoside phosphorylase: DI57_13905.
  Xanthine => Xanthosine 5'-phosphate. Xanthosine 5'-phosphate + Diphosphate <=> Xanthine + 5-Phospho-alpha-D-ribose 1-diphosphate (R02142, EC 2.4.2.22, 2.4.2.8). Catalysed by hypoxanthine phosphoribosyltransferase: DI57_14740; xanthine phosphoribosyltransferase: DI57_14220.
  Xanthosine 5'-phosphate => Xanthosine. Xanthosine 5'-phosphate + H2O <=> Xanthosine + Orthophosphate (R02719, EC 3.1.3.5). Catalysed by 5'-nucleotidase: DI57_12490; 5'/3'-nucleotidase: surE; 5'-nucleotidase / UDP-sugar diphosphatase: ushA.
  Xanthosine <=> Xanthine. Xanthosine + Orthophosphate <=> Xanthine + alpha-D-Ribose 1-phosphate (R02297, EC 2.4.2.1). Catalysed by purine-nucleoside phosphorylase: deoD; purine/pyrimidine-nucleoside phosphorylase: DI57_13905.
  ATP => AMP. ATP + H2O <=> AMP + Diphosphate (R00087, EC 3.6.1.9). Catalysed by nucleoside triphosphate diphosphatase: mazG.
  ATP => dATP. ATP + Formate <=> dATP + CO2 + H2O (R11634, EC 1.1.98.6). Catalysed by ribonucleoside-triphosphate reductase (formate): DI57_16120.
  GTP => GMP. GTP + H2O <=> GMP + Diphosphate (R00426, EC 3.6.1.9). Catalysed by nucleoside triphosphate diphosphatase: mazG.
  GTP => dGTP. GTP + Formate <=> dGTP + CO2 + H2O (R11633, EC 1.1.98.6). Catalysed by ribonucleoside-triphosphate reductase (formate): DI57_16120.
  UTP => UMP. UTP + H2O <=> UMP + Diphosphate (R00662, EC 3.6.1.9, 3.6.1.-). Catalysed by nucleoside triphosphate diphosphatase: mazG; nucleoside triphosphate pyrophosphatase: DI57_20750; UTP pyrophosphatase: DI57_21430.
  UTP => dUTP. UTP + Formate <=> dUTP + CO2 + H2O (R11635, EC 1.1.98.6). Catalysed by ribonucleoside-triphosphate reductase (formate): DI57_16120.
  CTP => CMP. CTP + H2O <=> CMP + Diphosphate (R00515, EC 3.6.1.65, 3.6.1.9, 3.6.1.-). Catalysed by nucleoside triphosphate diphosphatase: mazG; nucleoside triphosphate pyrophosphatase: DI57_20750; (d)CTP diphosphatase: DI57_09935.
  CTP => dCTP. CTP + Formate <=> dCTP + CO2 + H2O (R11636, EC 1.1.98.6). Catalysed by ribonucleoside-triphosphate reductase (formate): DI57_16120.
  Guanosine <=> GMP. ATP + Guanosine <=> ADP + GMP (R01228, EC 2.7.1.73). Catalysed by inosine kinase: DI57_13430.
  XTP => Xanthosine 5'-phosphate. XTP + H2O <=> Xanthosine 5'-phosphate + Diphosphate (R02720, EC 3.6.1.66). Catalysed by XTP/dITP diphosphohydrolase: DI57_00660.
  dIDP <=> dITP. ATP + dIDP <=> ADP + dITP (R03530, EC 2.7.4.6). Catalysed by nucleoside-diphosphate kinase: DI57_02760.
  dITP => 2'-Deoxyinosine 5'-phosphate. dITP + H2O <=> 2'-Deoxyinosine 5'-phosphate + Diphosphate (R03531, EC 3.6.1.66). Catalysed by XTP/dITP diphosphohydrolase: DI57_00660.
  2'-Deoxyinosine 5'-phosphate => Deoxyinosine. 2'-Deoxyinosine 5'-phosphate + H2O <=> Deoxyinosine + Orthophosphate (R12958, EC 3.1.3.5, 3.1.3.89). Catalysed by 5'-nucleotidase: DI57_12490; 5'/3'-nucleotidase: surE; 5'-deoxynucleotidase: DI57_03715; 5'-nucleotidase / UDP-sugar diphosphatase: ushA.
  Deoxyinosine <=> Hypoxanthine. Deoxyinosine + Orthophosphate <=> Hypoxanthine + 2-Deoxy-D-ribose 1-phosphate (R02748, EC 2.4.2.1). Catalysed by purine-nucleoside phosphorylase: deoD.
  XTP => XDP. XTP + H2O <=> XDP + Orthophosphate (R12589, EC 3.6.1.73). Catalysed by inosine/xanthosine triphosphatase: yjjX (DI57_15300).
  ITP => IDP. ITP + H2O <=> IDP + Orthophosphate (R00719, EC 3.6.1.73). Catalysed by inosine/xanthosine triphosphatase: yjjX.
  IDP <=> ITP. ATP + IDP <=> ADP + ITP (R00722, EC 2.7.4.6). Catalysed by nucleoside-diphosphate kinase: DI57_02760.
  dAMP <=> dADP. ATP + dAMP <=> ADP + dADP (R01547, EC 2.7.4.3). Catalysed by adenylate kinase: adk.
  dAMP => Deoxyadenosine. dAMP + H2O <=> Deoxyadenosine + Orthophosphate (R02088, EC 3.1.3.5, 3.1.3.89). Catalysed by 5'-nucleotidase: DI57_12490; 5'/3'-nucleotidase: surE; 5'-deoxynucleotidase: DI57_03715; 5'-nucleotidase / UDP-sugar diphosphatase: ushA.
  Deoxyadenosine => Deoxyinosine. Deoxyadenosine + H2O <=> Deoxyinosine + Ammonia (R02556, EC 3.5.4.4). Catalysed by adenosine deaminase: DI57_09240.
  Deoxyadenosine <=> Adenine. Deoxyadenosine + Orthophosphate <=> Adenine + 2-Deoxy-D-ribose 1-phosphate (R02557, EC 2.4.2.1). Catalysed by purine-nucleoside phosphorylase: deoD.

[Modules complete in this genome]
  Adenine ribonucleotide biosynthesis, IMP => ADP,ATP (M00049)
  Guanine ribonucleotide biosynthesis, IMP => GDP,GTP (M00050)
  Pyrimidine ribonucleotide biosynthesis, UMP => UDP/UTP,CDP/CTP (M00052)
  Deoxyribonucleotide biosynthesis, ADP/GDP/CDP/UDP => dATP/dGTP/dCTP/dUTP (M00053)
  Pyrimidine deoxyribonucleotide biosynthesis, UDP => dTTP (M00938)
